Fructose and mannose metabolism in Prochlorococcus marinus subsp. pastoris str. CCMP1986
Subsystem of Model Exported from COBRA Toolbox (segrelab/Prochlorococcus_Model), a genome-scale metabolic model of Prochlorococcus marinus subsp. pastoris str. CCMP1986. It holds 5 reactions and 7 genes.

reaction | equation | compartment | EC | gene rule | PMID
ATP:D-fructose 6-phosphotransferase | ATP + D-Fructose <=> ADP + D-Fructose 6-phosphate | cytoplasm | - | COBRAProtein531 [PMM1627] | -
GDP:D-mannose-1-phosphate guanylyltransferase | GDP + D-Mannose 1-phosphate => Orthophosphate + GDP-mannose | cytoplasm | - | COBRAProtein51 [PMM0152] and COBRAProtein419 [PMM1216] and COBRAProtein410 [PMM1196] | -
GDP-alpha-D-mannose 4,6-hydro-lyase | GDP-mannose => H2O + GDP-4-dehydro-6-deoxy-D-mannose | cytoplasm | - | COBRAProtein416 [PMM1208] | -
GDP-L-fucose:NADP+ 4-oxidoreductase | NADPH + H+ + GDP-4-dehydro-6-deoxy-D-mannose <=> NADP+ + GDP-L-fucose | cytoplasm | - | COBRAProtein415 [PMM1207] | -
GTP:alpha-D-mannose-1-phosphate guanylyltransferase | GTP + D-Mannose 1-phosphate => Diphosphate + GDP-mannose | cytoplasm | - | COBRAProtein51 [PMM0152] and COBRAProtein112 [PMM0278] | -